Sacccaromyces (27410/group-assignment-2021-Group-69420-lycopene-production-in-S.cerevisiae): Sterol Biosynthesis
Organism: an organism or community that the file does not name
6 reactions and 3 genes.
The model file names no subsystems; reactions are grouped by the subsystem or pathway that their identifiers have in BiGG, VMH, KEGG or MetaCyc, so a group may be only a fragment of its pathway.

- ATP + R Mevalonate → ADP + H+ + R 5 Phosphomevalonate in the cytosol. Mevalonate kinase  atp (EC 2.7.1.36), encoded by NP_013935.1.
- ATP + R 5 Phosphomevalonate → ADP + R 5 Diphosphomevalonate in the cytosol. Phosphomevalonate kinase (EC 2.7.4.2), encoded by NP_013947.1.
- ATP + R 5 Diphosphomevalonate → ADP + CO2 + Isopentenyl diphosphate + Phosphate in the cytosol. Diphosphomevalonate decarboxylase (EC 4.1.1.33), encoded by NP_014441.1.
- CTP + R Mevalonate → CDP + H+ + R 5 Phosphomevalonate in the cytosol. Mevalonate kinase  ctp (EC 2.7.1.36), encoded by NP_013935.1.
- GTP + R Mevalonate → GDP + H+ + R 5 Phosphomevalonate in the cytosol. Mevalonate kinase  gtp (EC 2.7.1.36), encoded by NP_013935.1.
- UTP + R Mevalonate → H+ + UDP + R 5 Phosphomevalonate in the cytosol. Mevalonate kinase  utp (EC 2.7.1.36), encoded by NP_013935.1.